One subsystem of SRR9219922.asm1 (Gibbons-Lab/2021_microbiome_course_data), a genome-scale metabolic model of an organism or community that the file does not name: 6 reactions.
The model file names no subsystems; reactions are grouped by the subsystem or pathway that their identifiers have in BiGG, VMH, KEGG or MetaCyc, so a group may be only a fragment of its pathway.

- Acetamide [extracellular space] -> Acetamide [cytosol]. Acetamide transport, extracellular, no gene assigned. MetaNetX MNXR95496.
- Biotin [cytosol] <-> Biotin [extracellular space]. Release of biotin across the basolatral membrane, no gene assigned. Rhea 28458, 28459; MetaNetX MNXR96333.
- 2,3-diaminopropionate [extracellular space] -> 2,3-diaminopropionate [cytosol]. D23APt, no gene assigned.
- Hydroxylamine [extracellular space] -> Hydroxylamine [cytosol]. HAMt, no gene assigned.
- Isobutanol [cytosol] -> Isobutanol [extracellular space]. IBTOLt, no gene assigned.
- Thiamin [extracellular space] <-> Thiamin [cytosol]. Thiamine transprot (passive - red blood cell), no gene assigned. MetaNetX MNXR131128.

Subsystem: Transport of unknown mechanism